Organism: Bos taurus
Category: Metabolite Pathway / Metabolic
Propagated by homology from SMP0026728

## Description
A triglyceride (TG, triacylglycerol, TAG, or triacylglyceride) is an ester derived from glycerol and three fatty acids. Triglycerides are the main constituents of body fat in humans and other animals, as well as vegetable fat. They are also present in the blood to enable the bidirectional transference of adipose fat and blood glucose from the liver, and are a major component of human skin oils. (Wikipedia) De novo biosynthesis of triglycerides is also known as the phosphatidic acid pathway, and it is mainly associated with the liver and adipose tissue. All membrane-localized enzymes are coloured dark green in the image. First, dihydroxyacetone phosphate (or glycerone phosphate) from glycolysis is used by the cytosolic enzyme glycerol-3-phosphate dehydrogenase [NAD(+)] to synthesize sn-glycerol 3-phosphate. Second, the mitochondrial outer membrane enzyme glycerol-3-phosphate acyltransferase esterifies an acyl-group to the sn-1 position of sn-glycerol 3-phosphate to form 1-acyl-sn-glycerol 3-phosphate (lysophosphatidic acid or LPA). The next three steps are localized to the endoplasmic reticulum membrane. The enzyme 1-acyl-sn-glycerol-3-phosphate acyltransferase converts LPA into phosphatidic acid (1,2-diacyl-sn-glycerol 3-phosphate) by esterifying an acyl-group to the sn-2 position of the glycerol backbone. Next, magnesium-dependent phosphatidate phosphatase catalyzes the conversion of phosphatidic acid into diacylglycerol. Last, the enzyme diacylglycerol O-acyltransferase synthesizes triacylglycerol from diacylglycerol and a fatty acyl-CoA.

## References
PMID 16305752, PMID 16276094, PMID 11860120, PMID 19393038, PMID 11827942, PMID 12077321

Pathway: De Novo Triacylglycerol Biosynthesis TG(8:0/17:0/13:0) (SMP0158587)